Carbon fixation pathways in prokaryotes in Acetobacter pasteurianus IFO 3283-01-42C
Subsystem of Path2Models BMID000000141666, a genome-scale metabolic model of Acetobacter pasteurianus IFO 3283-01-42C. It holds 25 reactions and 60 genes.
The model assigns no subsystems; reactions are grouped by the KEGG pathway of their KEGG reaction, so a group may be only a fragment of its pathway. Arrows are two-way because the pipeline did not curate directions.

reaction | equation | compartment | EC | gene rule | PMID
isocitrate hydro-lyase (cis-aconitate-forming) | H2O + cis-aconitate(3-) <=> isocitrate(3-) | intracellular | 4.2.1.3 | APA42C_25120 | -
Isocitrate:NADP+ oxidoreductase (decarboxylating) | CO(2) + 2-oxoglutarate + NADPH <=> NADP(+) + isocitrate(3-) | intracellular | 1.1.1.42 | APA42C_06250 or APA42C_10420 | -
3-hydroxypropionate:NADP+ oxidoreductase | H(+) + 3-oxopropanoate + NADPH <=> NADP(+) + 3-hydroxypropanoate | intracellular | 1.1.1.-, 1.1.1.298 | APA42C_05540 or APA42C_00160 | -
5,10-methylenetetrahydrofolate:NADP+ oxidoreductase | (6R)-5,10-methylenetetrahydrofolate + NADP(+) <=> (6R)-5,10-methenyltetrahydrofolate + NADPH | intracellular | 1.5.1.5 | APA42C_02250 or MetaCyc_GI0T_225_MONOMER | -
5,10-Methenyltetrahydrofolate 5-hydrolase (decyclizing) | H2O + (6R)-5,10-methenyltetrahydrofolate <=> H(+) + 10-formyltetrahydrofolate(2-) | intracellular | 3.5.4.9, 6.3.4.3 | APA42C_02250 or MetaCyc_GI0T_225_MONOMER | -
Formate:tetrahydrofolate ligase (ADP-forming) | ATP + formate + (6S)-5,6,7,8-tetrahydrofolate <=> 10-formyltetrahydrofolate(2-) + ADP + phosphate | intracellular | 3.5.4.9, 6.3.4.3 | APA42C_02950 or APA42C_08770 or MetaCyc_GI0T_225_MONOMER | -
formate:NADP+ oxidoreductase | formate + NADP(+) <=> CO(2) + NADPH | intracellular | 1.2.1.2, 1.2.1.43 | APA42C_14840 or APA42C_14850 or APA42C_14860 or MetaCyc_GI0T_1486_MONOMER or MetaCyc_GI0T_1487_MONOMER or MetaCyc_GI0T_1488_MONOMER | -
phosphate:oxaloacetate carboxy-lyase (adding phosphate;phosphoenolpyruvate-forming) | H(+) + oxaloacetate + phosphate <=> CO(2) + H2O + phosphoenolpyruvate | intracellular | 4.1.1.31 | APA42C_16650 | -
pyruvate:ferredoxin 2-oxidoreductase (CoA-acetylating) | H(+) + CO(2) + reduced ferredoxin + acetyl-CoA(4-) <=> CoA + oxidized ferredoxin + pyruvate | intracellular | 1.2.7.-, 1.2.7.1 | APA42C_05940 or APA42C_05950 or APA42C_05960 or APA42C_07680 or APA42C_12150 or APA42C_12160 or APA42C_12170 or APA42C_12180 or APA42C_14730 or MetaCyc_GI0T_1475_MONOMER | -
2-oxoglutarate:ferredoxin oxidoreductase (decarboxylating) | 2 H(+) + CO(2) + 2 reduced ferredoxin + succinyl-CoA(5-) <=> CoA + 2 oxidized ferredoxin + 2-oxoglutarate | intracellular | 1.2.7.3 | APA42C_07660 or APA42C_07670 or APA42C_07680 or APA42C_12150 | -
ATP:pyruvate,phosphate phosphotransferase | pyruvate + ATP + phosphate <=> H(+) + diphosphate(3-) + AMP + phosphoenolpyruvate | intracellular | 2.7.9.1 | APA42C_19100 or MetaCyc_GI0T_1912_MONOMER | -
ATP:pyruvate,water phosphotransferase | H2O + pyruvate + ATP <=> 2 H(+) + AMP + phosphoenolpyruvate + phosphate | intracellular | 2.7.9.2 | APA42C_06160 or MetaCyc_GI0T_1912_MONOMER | -
Acetate:CoA ligase (AMP-forming) | diphosphate(3-) + AMP + acetyl-CoA(4-) <=> CoA + acetate + ATP | intracellular | 6.2.1.1 | APA42C_03620 or APA42C_07080 or MetaCyc_GI0T_2859_MONOMER or MetaCyc_GI0T_362_MONOMER or MetaCyc_GI0T_708_MONOMER | -
ATP:acetate phosphotransferase | acetyl phosphate(2-) + ADP <=> acetate + ATP | intracellular | 2.7.2.1, 2.7.2.15 | APA42C_14700 or MetaCyc_GI0T_1472_MONOMER | -
Pyruvate:carbon-dioxide ligase (ADP-forming) | pyruvate + ATP + bicarbonate <=> H(+) + oxaloacetate + ADP + phosphate | intracellular | 6.4.1.1 | MetaCyc_GI0T_2526_MONOMER | -
acetyl-CoA:oxaloacetate C-acetyltransferase [(pro-S)-carboxymethyl-forming, ADP-phosphorylating] | CoA + citrate + ATP <=> acetyl-CoA(4-) + oxaloacetate + ADP + phosphate | intracellular | 2.3.3.8, 4.1.3.6 | APA42C_10670 | -
acetyl-CoA:phosphate acetyltransferase | CoA + acetyl phosphate(2-) <=> acetyl-CoA(4-) + phosphate | intracellular | 2.3.1.8 | APA42C_14710 or MetaCyc_GI0T_1473_MONOMER | -
Acetyl-CoA:carbon-dioxide ligase (ADP-forming) | H(+) + malonyl-CoA(5-) + ADP + phosphate <=> acetyl-CoA(4-) + ATP + bicarbonate | intracellular | 6.4.1.2 | APA42C_07900 or APA42C_20730 or APA42C_25200 or APA42C_25210 or APA42C_26080 | -
(S)-malate:NAD+ oxidoreductase | H(+) + NADH(2-) + oxaloacetate <=> NAD(+) + (S)-malate | intracellular | 1.1.1.299, 1.1.1.37, 1.1.1.38 | - | -
(S)-malate hydro-lyase (fumarate-forming) | H2O + fumarate(2-) <=> (S)-malate | intracellular | 4.2.1.2 | APA42C_14580 or APA42C_24940 or MetaCyc_GI0T_1460_MONOMER or MetaCyc_GI0T_2499_MONOMER | -
5-methyltetrahydrofolate:NAD+ oxidoreductase | H(+) + NADH(2-) + (6R)-5,10-methylenetetrahydrofolate <=> 5-methyltetrahydrofolate(2-) + NAD(+) | intracellular | 1.5.1.20 | APA42C_02240 or MetaCyc_GI0T_224_MONOMER | -
citrate hydro-lyase (cis-aconitate-forming) | H2O + cis-aconitate(3-) <=> citrate | intracellular | 4.2.1.3, 4.2.1.4 | APA42C_25120 or MetaCyc_GI0T_2517_MONOMER | -
(S)-3-Hydroxybutanoyl-CoA hydro-lyase | H2O + crotonoyl-CoA(4-) <=> (S)-3-hydroxybutanoyl-CoA(4-) | intracellular | 4.2.1.-, 4.2.1.116, 4.2.1.17, 4.2.1.55 | APA42C_22590 | -
3-Hydroxypropionyl-CoA hydro-lyase | H2O + acryloyl-CoA(4-) <=> 3-hydroxypropanoyl-CoA(4-) | intracellular | 4.2.1.116, 4.2.1.17 | APA42C_22590 or MetaCyc_GI0T_2263_MONOMER | -
Succinate:(acceptor) oxidoreductase | H(+) + succinate(2-) + FAD <=> H(+) + FADH2 + fumarate(2-) | intracellular | 1.3.5.1, 1.3.99.1 | APA42C_00310 or APA42C_00320 or APA42C_00330 or APA42C_00340 | -